One subsystem of Path2Models BMID000000140981, a genome-scale metabolic model of Nautilia profundicola (strain ATCC BAA-1463 / DSM 18972 / AmH): 21 reactions and 35 genes.
The model assigns no subsystems; reactions are grouped by the KEGG pathway of their KEGG reaction, so a group may be only a fragment of its pathway. Arrows are two-way because the pipeline did not curate directions.

1. 5-phosphoribosylamine:diphosphate phospho-alpha-D-ribosyltransferase (glutamate-amidating), EC 2.4.2.14
   H2O + L-glutamine zwitterion + 5-phosphoribosyl diphosphate ⇌ diphosphate(3-) + 5-phosphonato-D-ribosylaminium(1-) + L-glutamate  (intracellular)
   Genes: NAMH_1525 or MetaCyc_GH7N_1520_MONOMER

2. hydrogen-carbonate:L-glutamine amido-ligase (ADP-forming, carbamate-phosphorylating), EC 6.3.5.5
   H2O + 2 ATP + L-glutamine zwitterion + bicarbonate ⇌ 2 H(+) + carbamoyl phosphate(2-) + 2 ADP + L-glutamate + phosphate  (intracellular)
   Genes: NAMH_0151 or NAMH_0156 or NAMH_0703 or MetaCyc_GH7N_151_MONOMER or MetaCyc_GH7N_156_MONOMER

3. carbamoyl-phosphate:L-aspartate carbamoyltransferase, EC 2.1.3.2
   H(+) + N-carbamoyl-L-aspartate(2-) + phosphate ⇌ carbamoyl phosphate(2-) + L-aspartate(1-)  (intracellular)
   Genes: NAMH_0504 or MetaCyc_GH7N_502_MONOMER

4. IMP:L-aspartate ligase (GDP-forming), EC 6.3.4.4
   H(+) + IMP(2-) + L-aspartate(1-) + GTP ⇌ 2 H(+) + GDP(2-) + N(6)-(1,2-dicarboxylatoethyl)-AMP(4-) + phosphate  (intracellular)
   Genes: NAMH_1682 or MetaCyc_GH7N_1674_MONOMER

5. N6-(1,2-dicarboxyethyl)AMP AMP-lyase (fumarate-forming), EC 4.3.2.2
   AMP + fumarate(2-) ⇌ N(6)-(1,2-dicarboxylatoethyl)-AMP(4-)  (intracellular)
   Genes: NAMH_1763 or MetaCyc_GH7N_1753_MONOMER

6. L-aspartate:L-glutamine amido-ligase (AMP-forming), EC 6.3.5.4
   H2O + ATP + L-glutamine zwitterion + L-aspartate(1-) ⇌ H(+) + diphosphate(3-) + AMP + L-asparagine zwitterion + L-glutamate  (intracellular)
   Genes: NAMH_0676 or NAMH_1054 or NAMH_1569 or MetaCyc_GH7N_674_MONOMER

7. L-aspartate:ammonia ligase (AMP-forming), EC 6.3.1.1, 6.3.5.4
   H(+) + diphosphate(3-) + AMP + L-asparagine zwitterion ⇌ NH4(+) + ATP + L-aspartate(1-)  (intracellular)
   Genes: NAMH_0676 or MetaCyc_GH7N_674_MONOMER

8. aspartate racemase, EC 5.1.1.13
   D-aspartate(1-) ⇌ L-aspartate(1-)  (intracellular)
   Genes: NAMH_0865

9. L-Aspartic acid:oxygen oxidoreductase (deaminating), EC 1.4.3.15, 1.4.3.16, 1.4.3.2
   H2O + dioxygen + L-aspartate(1-) ⇌ NH4(+) + hydrogen peroxide + oxaloacetate  (intracellular)
   Genes: NAMH_0985

10. L-glutamate:NAD+ oxidoreductase (deaminating), EC 1.4.1.2, 1.4.1.3, 1.4.1.4
   H2O + NAD(+) + L-glutamate ⇌ H(+) + NADH(2-) + NH4(+) + 2-oxoglutarate  (intracellular)
   Genes: NAMH_0845 or NAMH_0822 or NAMH_1054 or NAMH_1569 or MetaCyc_GH7N_842_MONOMER

11. L-Aspartate:2-oxoglutarate aminotransferase, EC 2.6.1.1
   oxaloacetate + L-glutamate ⇌ 2-oxoglutarate + L-aspartate(1-)  (intracellular)
   Genes: NAMH_0822 or MetaCyc_GH7N_467_MONOMER or MetaCyc_GH7N_818_MONOMER

12. L-Glutamate:NADP+ oxidoreductase (transaminating), EC 1.4.1.13
   H(+) + 2-oxoglutarate + L-glutamine zwitterion + NADPH ⇌ NADP(+) + 2 L-glutamate  (intracellular)
   Genes: NAMH_1054 or NAMH_1569 or NAMH_0822 or NAMH_0845 or NAMH_0676 or MetaCyc_GH7N_1050_MONOMER or MetaCyc_GH7N_1563_MONOMER

13. L-glutamate:NAD+ oxidoreductase (transaminating), EC 1.4.1.14
   H(+) + NADH(2-) + 2-oxoglutarate + L-glutamine zwitterion ⇌ NAD(+) + 2 L-glutamate  (intracellular)
   Genes: NAMH_1054 or NAMH_1569 or NAMH_0822 or NAMH_0845 or NAMH_0676

14. L-Glutamate:ammonia ligase (ADP-forming), EC 6.3.1.2
   H(+) + L-glutamine zwitterion + ADP + phosphate ⇌ NH4(+) + ATP + L-glutamate  (intracellular)
   Genes: NAMH_0501 or MetaCyc_GH7N_499_MONOMER

15. L-glutamine:D-fructose-6-phosphate isomerase (deaminating), EC 2.6.1.16
   L-glutamine zwitterion + beta-D-fructofuranose 6-phosphate(2-) ⇌ 2-ammonio-2-deoxy-D-glucopyranose 6-phosphate(1-) + L-glutamate  (intracellular)
   Genes: NAMH_1585 or NAMH_0804 or MetaCyc_GH7N_1579_MONOMER

16. L-Glutamine amidohydrolase, EC 1.4.1.13, 1.4.7.1, 3.5.1.2, 3.5.1.38, 4.3.3.6, 6.3.5.4, 6.3.5.5
   H2O + L-glutamine zwitterion ⇌ NH4(+) + L-glutamate  (intracellular)
   Genes: NAMH_0501 or MetaCyc_GH7N_151_MONOMER or MetaCyc_GH7N_156_MONOMER or MetaCyc_GH7N_674_MONOMER or MetaCyc_GH7N_1050_MONOMER or MetaCyc_GH7N_1563_MONOMER

17. L-Glutamate:NADP+ oxidoreductase (deaminating), EC 1.4.1.13, 1.4.1.2, 1.4.1.3, 1.4.1.4
   H2O + NADP(+) + L-glutamate ⇌ H(+) + NH4(+) + 2-oxoglutarate + NADPH  (intracellular)
   Genes: NAMH_0822 or NAMH_0845 or NAMH_1054 or NAMH_1569 or MetaCyc_GH7N_1050_MONOMER or MetaCyc_GH7N_1563_MONOMER

18. L-Alanine:2-oxoglutarate aminotransferase, EC 2.6.1.2
   pyruvate + L-glutamate ⇌ 2-oxoglutarate + L-alanine zwitterion  (intracellular)
   Genes: NAMH_0822

19. L-Asparagine amidohydrolase, EC 3.5.1.1, 3.5.1.38, 3.5.5.4
   NH4(+) + L-aspartate(1-) ⇌ L-asparagine zwitterion + H2O  (intracellular)
   Genes: NAMH_0676

20. L-Citrulline:L-aspartate ligase (AMP-forming), EC 6.3.4.5
   H(+) + diphosphate(3-) + AMP + (N(omega)-L-arginino)succinate(1-) ⇌ L-citrulline zwitterion + ATP + L-aspartate(1-)  (intracellular)
   Genes: NAMH_1068 or MetaCyc_GH7N_1064_MONOMER

21. 2-(Nomega-L-arginino)succinate arginine-lyase (fumarate-forming), EC 4.3.2.1
   L-argininium(1+) + fumarate(2-) ⇌ (N(omega)-L-arginino)succinate(1-)  (intracellular)
   Genes: NAMH_1024 or MetaCyc_GH7N_1020_MONOMER

Genes: NAMH_1525, MetaCyc_GH7N_1520_MONOMER, NAMH_1763, MetaCyc_GH7N_1753_MONOMER, NAMH_1682, MetaCyc_GH7N_1674_MONOMER, NAMH_0151, NAMH_0156, NAMH_0703, MetaCyc_GH7N_151_MONOMER, MetaCyc_GH7N_156_MONOMER, NAMH_0504, MetaCyc_GH7N_502_MONOMER, NAMH_0676, NAMH_1054, NAMH_1569, MetaCyc_GH7N_674_MONOMER, NAMH_0865, NAMH_0985, NAMH_0822, MetaCyc_GH7N_467_MONOMER, MetaCyc_GH7N_818_MONOMER, NAMH_1068, MetaCyc_GH7N_1064_MONOMER, NAMH_1024, MetaCyc_GH7N_1020_MONOMER, NAMH_0845, MetaCyc_GH7N_1050_MONOMER, MetaCyc_GH7N_1563_MONOMER, MetaCyc_GH7N_842_MONOMER, NAMH_0501, MetaCyc_GH7N_499_MONOMER, NAMH_1585, NAMH_0804, MetaCyc_GH7N_1579_MONOMER

Subsystem: Alanine, aspartate and glutamate metabolism